One subsystem of 888828.3 (emmamglass/ProbioticsAndWomensHealth), a genome-scale metabolic model of Haemophilus parainfluenzae ATCC 33392: 11 reactions and 9 genes.
The model file names no subsystems; reactions are grouped by the subsystem or pathway that their identifiers have in BiGG, VMH, KEGG or MetaCyc, so a group may be only a fragment of its pathway.
The model names genes by KEGG entries, such as hpr:PARA_09800. These are probably homologs, not this organism's own genes.

1. CTP:D-Tagatose 6-phosphate 1-phosphotransferase, EC 2.7.1.11
   CTP + D-Tagatose 6-phosphate <-> D-Tagatose 1,6-biphosphate + H+ + CDP  (cytosol)
   Genes: hpr:PARA_09800

2. ITP:D-Tagatose 6-phosphate 1-phosphotransferase, EC 2.7.1.11
   ITP + D-Tagatose 6-phosphate <-> H+ + IDP + D-Tagatose 1,6-biphosphate  (cytosol)
   Genes: hpr:PARA_09800

3. UTP:D-Tagatose 6-phosphate 1-phosphotransferase, EC 2.7.1.11
   UTP + D-Tagatose 6-phosphate <-> UDP + H+ + D-Tagatose 1,6-biphosphate  (cytosol)
   Genes: hpr:PARA_09800

4. ATP:D-tagatose-6-phosphate 1-phosphotransferase, EC 2.7.1.11, 2.7.1.144, 2.7.1.56
   ATP + D-Tagatose 6-phosphate <-> ADP + H+ + D-Tagatose 1,6-biphosphate  (cytosol)
   Genes: hpr:PARA_09800

5. 4-epimerase, EC 5.1.3.2
   UDP-glucose <-> UDP-galactose  (cytosol)
   Genes: nsh:GXM_07832 or thin:CRN91_03465 or hpr:PARA_01330

6. UDPglucose:alpha-D-galactose-1-phosphate uridylyltransferase, EC 2.7.7.12
   UDP-glucose + D-Galactose 1-phosphate <-> UDP-galactose + Glucose-1-phosphate  (cytosol)
   Genes: hpaa:E5Q53_08950 or hpr:PARA_11190

7. Stachyose Fructohydrolase, EC 3.2.1.26
   Stachyose + H2O <-> Manninotriose + D-Fructose  (cytosol)
   Genes: hpr:PARA_15170

8. Sucrose Alpha-Glucohydrolase, EC 3.2.1.10, 3.2.1.20, 3.2.1.26
   H2O + Sucrose <-> D-Fructose + ALPHA-D-GLUCOSE  (cytosol)
   Genes: hpr:PARA_15170

9. Raffinose Fructohydrolase, EC 3.2.1.26
   Melitose + H2O <-> Melibiose + D-Fructose  (cytosol)
   Genes: hpr:PARA_15170

10. Lactose galactohydrolase, EC 3.2.1.108
   beta-Lactose + H2O <-> beta D-Galactose + ALPHA-D-GLUCOSE  (cytosol)
   Genes: hpr:PARA_19840

11. ATP:D-galactose 1-phosphotransferase, EC 2.7.1.6
   ATP + Galactose <-> ADP + H+ + D-Galactose 1-phosphate  (cytosol)
   Genes: hpr:PARA_11200

Subsystem: Galactose metabolism